One subsystem of bin27_SPAdes_re-assembly_contigs.fa_assembly.RAST.mdl (vicru93/Community-scale-metabolic-modelling-in-AD), a genome-scale metabolic model of an organism or community that the file does not name: 3 reactions and 3 genes.
The model file names no subsystems; reactions are grouped by the subsystem or pathway that their identifiers have in BiGG, VMH, KEGG or MetaCyc, so a group may be only a fragment of its pathway.

- H2O + Inositol 1-phosphate => Phosphate + L-Inositol in the cytosol. 1D-myo-Inositol 1-phosphate phosphohydrolase (EC 3.1.3.25), encoded by bin27_SPAdes_re-assembly_contigs.fa_assembly.RAST.CDS.230.
- Inositol 1-phosphate <=> D-glucose-6-phosphate in the cytosol. myo-Inositol-1-phosphate synthase, encoded by bin27_SPAdes_re-assembly_contigs.fa_assembly.RAST.CDS.812_mRNA and bin27_SPAdes_re-assembly_contigs.fa_assembly.RAST.CDS.812.
- H2O + Inositol 4-phosphate => Phosphate + L-Inositol in the cytosol. 1D-myo-Inositol 4-phosphate phosphohydrolase (EC 3.1.3.25), encoded by bin27_SPAdes_re-assembly_contigs.fa_assembly.RAST.CDS.230.

Genes: bin27_SPAdes_re-assembly_contigs.fa_assembly.RAST.CDS.230, bin27_SPAdes_re-assembly_contigs.fa_assembly.RAST.CDS.812_mRNA, bin27_SPAdes_re-assembly_contigs.fa_assembly.RAST.CDS.812

Subsystem: Inositol phosphate metabolism